De Novo Triacylglycerol Biosynthesis TG(20:0/i-19:0/i-20:0) (SMP0102111, PW103151)

Organism: Mus musculus
Category: Metabolic

Summary:
A triglyceride (TG, triacylglycerol, TAG, or triacylglyceride) is an ester derived from glycerol and three fatty acids. Triglycerides are the main constituents of body fat in humans and other animals, as well as vegetable fat. They are also present in the blood to enable the bidirectional transference of adipose fat and blood glucose from the liver, and are a major component of human skin oils (Wikipedia). De novo biosynthesis of triglycerides is also known as the phosphatidic acid pathway, and it is mainly associated with the liver and adipose tissue. All membrane-localized enzymes are coloured dark green in the image. First, dihydroxyacetone phosphate (or glycerone phosphate) from glycolysis is used by the cytosolic enzyme glycerol-3-phosphate dehydrogenase [NAD(+)] to synthesize sn-glycerol 3-phosphate. Second, the mitochondrial outer membrane enzyme glycerol-3-phosphate acyltransferase esterifies an acyl-group to the sn-1 position of sn-glycerol 3-phosphate to form 1-acyl-sn-glycerol 3-phosphate (lysophosphatidic acid or LPA). The next three steps are localized to the endoplasmic reticulum membrane. The enzyme 1-acyl-sn-glycerol-3-phosphate acyltransferase converts LPA into phosphatidic acid (1,2-diacyl-sn-glycerol 3-phosphate) by esterifying an acyl-group to the sn-2 position of the glycerol backbone. Next, magnesium-dependent phosphatidate phosphatase catalyzes the conversion of phosphatidic acid into diacylglycerol. Last, the enzyme diacylglycerol O-acyltransferase synthesizes triacylglycerol from diacylglycerol and a fatty acyl-CoA.

Steps:
1. NADH + Dihydroxyacetone phosphate + Hydrogen Ion => NAD + Glycerol 3-phosphate; enzyme: Glycerol-3-phosphate dehydrogenase [NAD(+)], cytoplasmic (Gpd1)
2. Eicosanoyl-CoA + Glycerol 3-phosphate => Coenzyme A + LPA(20:0/0:0); enzyme: Glycerol-3-phosphate acyltransferase 1, mitochondrial (Gpam)
3. Transport: LPA(20:0/0:0) [Mitochondrial Outer Membrane] => LPA(20:0/0:0) [Endoplasmic Reticulum Membrane]
4. LPA(20:0/0:0) + Isononadecanoyl-CoA => Coenzyme A + PA(20:0/i-19:0); enzyme: 1-acyl-sn-glycerol-3-phosphate acyltransferase beta (Agpat2)
5. PA(20:0/i-19:0) + Water => Phosphate + DG(20:0/i-19:0/0:0); enzyme: Phosphatidate phosphatase LPIN1 (Lpin1)
6. Isoeicosanoyl-CoA + DG(20:0/i-19:0/0:0) => Coenzyme A + TG(20:0/i-19:0/i-20:0); enzyme: Diacylglycerol O-acyltransferase 1 (Dgat1)

Linked pathways:
Glycolysis via Dihydroxyacetone phosphate

Proteins:
Diacylglycerol O-acyltransferase 1 (Dgat1, Q9Z2A7); Glycerol-3-phosphate acyltransferase 1, mitochondrial (Gpam, Q61586); Phosphatidate phosphatase LPIN1 (Lpin1, Q91ZP3); 1-acyl-sn-glycerol-3-phosphate acyltransferase beta (Agpat2, Q8K3K7); Glycerol-3-phosphate dehydrogenase [NAD(+)], cytoplasmic (Gpd1, P13707)

Metabolites:
Coenzyme A; DG(20:0/i-19:0/0:0); Dihydroxyacetone phosphate; Eicosanoyl-CoA; Glycerol 3-phosphate; Hydrogen Ion; Isoeicosanoyl-CoA; Isononadecanoyl-CoA; LPA(20:0/0:0); NAD; NADH; PA(20:0/i-19:0); Phosphate; TG(20:0/i-19:0/i-20:0); Water